One subsystem of AGORA2 Escherichia coli 53638, a genome-scale metabolic model of Escherichia coli 53638, version 2.01: 21 reactions and 22 genes.

- Acetyl-CoA + Butanoyl-CoA ⇌ 3-Oxohexanoyl-CoA + CoA in the cytosol. acetyl-CoA C-acyltransferase (butanoyl-CoA) (r) (EC 2.3.1.16), encoded by (EC53638_RS09900 or EC53638_RS18035 or EC53638_RS19005 or WP_000438732.1 or WP_000531942.1) or (EC53638_RS09900 or EC53638_RS18035 or WP_000786549.1 or EC53638_RS15295 or EC53638_RS19005 or WP_000656028.1).
- Acetyl-CoA + Hexanoyl-CoA (n-C6:0CoA) ⇌ 3-Oxooctanoyl-CoA + CoA in the cytosol. acetyl-CoA C-acyltransferase (hexanoyl-CoA) (r) (EC 2.3.1.16), encoded by EC53638_RS09900 or EC53638_RS18035 or EC53638_RS19005 or WP_000438732.1 or WP_000531942.1.
- Acetyl-CoA + Octanoyl-CoA (n-C8:0CoA) ⇌ 3-Oxodecanoyl-CoA + CoA in the cytosol. acetyl-CoA C-acyltransferase (octanoyl-CoA) (r) (EC 2.3.1.16), encoded by EC53638_RS19005 or WP_000438732.1 or WP_000531942.1 or EC53638_RS09900 or EC53638_RS18035.
- Acetyl-CoA + Decanoyl-CoA (n-C10:0CoA) ⇌ 3-Oxododecanoyl-CoA + CoA in the cytosol. acetyl-CoA C-acyltransferase (decanoyl-CoA) (r) (EC 2.3.1.16), encoded by EC53638_RS18035 or EC53638_RS09900 or WP_000531942.1 or WP_000438732.1 or EC53638_RS19005.
- Acetyl-CoA + Dodecanoyl-CoA (n-C12:0CoA) ⇌ 3-Oxotetradecanoyl-CoA + CoA in the cytosol. acetyl-CoA C-acyltransferase (dodecanoyl-CoA) (r) (EC 2.3.1.16), encoded by EC53638_RS19005 or WP_000438732.1 or WP_000531942.1 or EC53638_RS09900 or EC53638_RS18035.
- Acetyl-CoA + Tetradecanoyl-CoA (n-C14:0CoA) ⇌ 3-oxopalmitoyl-CoA(4-) + CoA in the cytosol. acetyl-CoA C-acyltransferase (tetradecanoyl-CoA) (r) (EC 2.3.1.16), encoded by WP_000438732.1 or WP_000531942.1 or EC53638_RS19005 or EC53638_RS09900 or EC53638_RS18035.
- H2O + O-Acylcarnitine ⇌ R total + L-Carnitine + H+ in the cytosol. O-Acylcarnitine acylhydrolase, encoded by EC53638_RS02760 or WP_000815435.1.
- L-Carnitine + crotonobetainyl-CoA ⇌ L-Carnitinyl-CoA + crotonobetaine in the cytosol. crotonobetainyl-CoA: carnitine CoA transferase (EC 2.8.3.21), encoded by EC53638_RS06655.
- gamma-butyrobetainyl-CoA + NAD+ ⇌ crotonobetainyl-CoA + H+ + NADH in the cytosol. Butyrobetainyl-CoA conversion to crotonobetainyl-CoA, no gene assigned.
- cis,cis-11,14-eicosadienoyl-CoA + H2O → CoA + Cis,Cis-11,14-Eicosadienoic Acid + H+ in the cytosol. Acylcoa Hydrolase, Cis, Cis-11, 14-Eicosadienoyl Coenzyme A, encoded by WP_000425459.1 or EC53638_RS19545 or EC53638_RS04785.
- (13Z,16Z)-Docosadi-13,16-enoyl-CoA + H2O ⇌ CoA + 13,16-Docosadienoic acid + 2 H+ in the cytosol. (13Z,16Z)-Docosadi-13,16-enoyl-CoA hydrolase, encoded by EC53638_RS04785 or EC53638_RS19545 or WP_000425459.1.
- H2O + Octanoyl-ACP (n-C8:0ACP) → acyl carrier protein + H+ + octanoate (n-C8:0) in the cytosol. fatty-acyl-ACP hydrolase (EC 3.1.2.21), encoded by EC53638_RS04785 or EC53638_RS19545 or WP_000425459.1.
- acyl carrier protein + Acetyl-CoA ⇌ Acetyl-ACP + CoA in the cytosol. Acetyl Coenzyme A Acp Transacylase (EC 2.3.1.38), encoded by EC53638_RS00905 and EC53638_RS00925.
- Decanoyl-ACP (n-C10:0ACP) + H2O ⇌ acyl carrier protein + caprate + H+ in the cytosol. fatty-acyl-ACP hydrolase, encoded by EC53638_RS19545 or EC53638_RS04785 or WP_000425459.1.
- acyl carrier protein + Malonyl-CoA ⇌ CoA + Malonyl-[acyl-carrier protein] in the cytosol. Malonyl Coenzyme A-Acp Transacylase (EC 2.3.1.85), encoded by EC53638_RS00920.
- (S)-3-Hydroxyacyl-CoA + NAD+ ⇌ 3-Oxoacyl-CoA + H+ + NADH in the cytosol. (3S)-3-Hydroxyacyl-CoA:NAD+ oxidoreductase, encoded by EC53638_RS09895 or EC53638_RS18040.
- clupanodonyl CoA + H2O → clupanodonic acid + CoA + H+ in the cytosol. Palmitoyl Coenzyme A Hydrolase (EC 3.1.2.2), encoded by WP_000425459.1 or EC53638_RS19545 or EC53638_RS04785.
- 11Z,14Z,17Z-Eicosatrienoyl Coenzyme A + H2O → 11,14,17-Eicosatrienoic acid + CoA + H+ in the cytosol. Palmitoyl Coenzyme A Hydrolase (EC 3.1.2.2), encoded by WP_000425459.1 or EC53638_RS19545 or EC53638_RS04785.
- adrenyl coenzyme A + H2O → adrenic acid + CoA + H+ in the cytosol. Palmitoyl Coenzyme A Hydrolase (EC 3.1.2.2), encoded by EC53638_RS04785 or EC53638_RS19545 or WP_000425459.1.
- O2 + Palmitoyl-CoA (n-C16:0CoA) + All-trans-Retinol → Retinyl Palmitate + CoA + H2O in the cytosol. Palmitoyl-CoA:retinol O-acyltransferase, encoded by WP_000086722.1 or EC53638_RS18255.
- H2O + leukotriene C4(2-) ⇌ L-glutamate + Leukotriene D4 in the cytosol. (5-Glutamyl)-Peptide:Amino-Acid 5-Glutamyltransferase Arachidonic Acid Metabolism (EC 3.4.19.14), encoded by WP_000513761.1.

Genes: EC53638_RS09900, EC53638_RS18035, EC53638_RS19005, WP_000438732.1, WP_000531942.1, WP_000786549.1, EC53638_RS15295, WP_000656028.1, EC53638_RS02760, WP_000815435.1, EC53638_RS00905, EC53638_RS00925, WP_000425459.1, EC53638_RS19545, EC53638_RS04785, EC53638_RS06655, EC53638_RS09895, EC53638_RS18040, EC53638_RS00920, WP_000086722.1, EC53638_RS18255, WP_000513761.1

Subsystem: Fatty acid oxidation